Carbon fixation in photosynthetic organisms in Bacteroidales bacterium UBA1176
Subsystem of 1950378.0 (lanl/friendlyNets), a genome-scale metabolic model of Bacteroidales bacterium UBA1176. It holds 3 reactions and 5 genes.
The model file names no subsystems; reactions are grouped by the subsystem or pathway that their identifiers have in BiGG, VMH, KEGG or MetaCyc, so a group may be only a fragment of its pathway.

1. Sedoheptulose 1,7-bisphosphate D-glyceraldehyde-3-phosphate-lyase (rxn01334_c0), EC 4.1.2.-, 4.1.2.13
   Sedoheptulose 1,7-bisphosphate <=> D-Erythrose4-phosphate + Glycerone-phosphate  (cytosol)
   Genes: MDA3823259.1

2. D-Fructose 6-phosphate:D-glyceraldehyde-3-phosphate glycolaldehyde transferase (rxn00785_c0), EC 2.2.1.1
   D-fructose-6-phosphate + Glyceraldehyde3-phosphate <=> D-Xylulose5-phosphate + D-Erythrose4-phosphate  (cytosol)
   Genes: MDA3821252.1 or MDA3823165.1 or MDA3824085.1

3. D-fructose-6-phosphate D-erythrose-4-phosphate-lyase (adding phosphate; acetyl-phosphate-forming) (rxn00548_c0), EC 4.1.2.22
   Phosphate + D-fructose-6-phosphate => H2O + Acetylphosphate + D-Erythrose4-phosphate  (cytosol)
   Genes: MDA3823457.1